Pathway: Biosynthesis of cofactors - Vibrio syngnathi (part 2 of 2)
KEGG pathway vsy01240
Organism: Vibrio syngnathi (Prokaryotes > Bacteria > other Gammaproteobacteria > Vibrio)
The steps and any description are KEGG's general ones. This genome's genes are matched to them by orthology.

## Pyrimidine ribonucleotide biosynthesis, UMP => UDP/UTP,CDP/CTP (module M00052, complete in this genome)
3. UTP => CTP. ATP + UTP + Ammonia <=> ADP + Orthophosphate + CTP (R00571, EC 6.3.4.2). Catalysed by CTP synthase: pyrG (K08M4_04940). Alternatively: ATP + UTP + L-Glutamine + H2O <=> ADP + Orthophosphate + CTP + L-Glutamate (R00573, EC 6.3.4.2). Catalysed by CTP synthase: pyrG.
4. CTP <=> CDP. ATP + CDP <=> ADP + CTP (R00570, EC 2.7.4.6). Catalysed by nucleoside-diphosphate kinase: K08M4_23780.

## NAD biosynthesis, aspartate => quinolinate => NAD (module M00115, complete in this genome)
1. L-Aspartate => Iminoaspartate. L-Aspartate + Oxygen <=> Iminoaspartate + Hydrogen peroxide (R00481, EC 1.4.3.16). Catalysed by L-aspartate oxidase: nadB (K08M4_04780).
2. Iminoaspartate => Quinolinate. Quinolinate + 2 H2O + Orthophosphate <=> Iminoaspartate + Glycerone phosphate (R04292, EC 2.5.1.72). Catalysed by quinolinate synthase: nadA (K08M4_11190).
3. Quinolinate => Nicotinate D-ribonucleotide. Nicotinate D-ribonucleotide + Diphosphate + CO2 <=> Quinolinate + 5-Phospho-alpha-D-ribose 1-diphosphate (R03348, EC 2.4.2.19). Catalysed by nicotinate-nucleotide pyrophosphorylase (carboxylating): nadC (K08M4_05560).
4. Nicotinate D-ribonucleotide => Deamino-NAD+. ATP + Nicotinate D-ribonucleotide <=> Diphosphate + Deamino-NAD+ (R03005, EC 2.7.7.18). Catalysed by nicotinate-nucleotide adenylyltransferase: nadD (K08M4_32520).
5. Deamino-NAD+ => NAD+. ATP + Deamino-NAD+ + Ammonia <=> AMP + Diphosphate + NAD+ (R00189, EC 6.3.1.5). Catalysed by NAD+ synthase: nadE (K08M4_32510).

## Coenzyme A biosynthesis, pantothenate => CoA (module M00120, complete in this genome)
1. Pantothenate => D-4'-Phosphopantothenate. ATP + Pantothenate <=> ADP + D-4'-Phosphopantothenate (R03018, EC 2.7.1.33). Catalysed by type I pantothenate kinase: coaA (K08M4_01490).
2. D-4'-Phosphopantothenate => (R)-4'-Phosphopantothenoyl-L-cysteine. CTP + D-4'-Phosphopantothenate + L-Cysteine <=> CMP + Diphosphate + (R)-4'-Phosphopantothenoyl-L-cysteine (R04231, EC 6.3.2.5). Catalysed by phosphopantothenoylcysteine decarboxylase / phosphopantothenate---cysteine ligase: coaBC (K08M4_28000).
3. (R)-4'-Phosphopantothenoyl-L-cysteine => Pantetheine 4'-phosphate. (R)-4'-Phosphopantothenoyl-L-cysteine <=> Pantetheine 4'-phosphate + CO2 (R03269, EC 4.1.1.36). Catalysed by phosphopantothenoylcysteine decarboxylase / phosphopantothenate---cysteine ligase: coaBC.
4. Pantetheine 4'-phosphate => Dephospho-CoA. ATP + Pantetheine 4'-phosphate <=> Diphosphate + Dephospho-CoA (R03035, EC 2.7.7.3). Catalysed by pantetheine-phosphate adenylyltransferase: coaD (K08M4_27860).
5. Dephospho-CoA => CoA. ATP + Dephospho-CoA <=> ADP + CoA (R00130, EC 2.7.1.24). Catalysed by dephospho-CoA kinase: coaE (K08M4_05510).

## Biotin biosynthesis, pimeloyl-ACP/CoA => biotin (module M00123, complete in this genome)
1. Pimeloyl-[acyl-carrier protein] => 8-Amino-7-oxononanoate. Pimeloyl-[acyl-carrier protein] + L-Alanine <=> 8-Amino-7-oxononanoate + Acyl-carrier protein + CO2 (R10124, EC 2.3.1.47). Catalysed by 8-amino-7-oxononanoate synthase: bioF_1 (K08M4_19160), bioF_2 (K08M4_19480).
2. New starting compound: Pimeloyl-CoA => 8-Amino-7-oxononanoate. Pimeloyl-CoA + L-Alanine <=> 8-Amino-7-oxononanoate + CoA + CO2 (R03210, EC 2.3.1.47). Catalysed by 8-amino-7-oxononanoate synthase: bioF_1, bioF_2.
3. 8-Amino-7-oxononanoate => 7,8-Diaminononanoate. S-Adenosyl-L-methionine + 8-Amino-7-oxononanoate <=> S-Adenosyl-4-methylthio-2-oxobutanoate + 7,8-Diaminononanoate (R03231, EC 2.6.1.62). Catalysed by adenosylmethionine---8-amino-7-oxononanoate aminotransferase: bioA (K08M4_19500).
4. 7,8-Diaminononanoate => Dethiobiotin. ATP + 7,8-Diaminononanoate + CO2 <=> ADP + Orthophosphate + Dethiobiotin (R03182, EC 6.3.3.3). Catalysed by dethiobiotin synthetase: bioD1_1 (K08M4_19140), bioD1_2 (K08M4_19460).
5. Dethiobiotin => Biotin. Dethiobiotin + Sulfur donor + 2 S-Adenosyl-L-methionine + 2 e- + 2 H+ <=> Biotin + 2 L-Methionine + 2 5'-Deoxyadenosine (R01078, EC 2.8.1.6). Catalysed by biotin synthase: bioB (K08M4_19490).

## Molybdenum cofactor biosynthesis, GTP => molybdenum cofactor (module M00880, complete in this genome)
1. GTP => (8S)-3',8-Cyclo-7,8-dihydroguanosine 5'-triphosphate. GTP + S-Adenosyl-L-methionine + Reduced acceptor <=> (8S)-3',8-Cyclo-7,8-dihydroguanosine 5'-triphosphate + 5'-Deoxyadenosine + L-Methionine + Acceptor (R09394, EC 4.1.99.22). Catalysed by GTP 3',8-cyclase: moaA (K08M4_09810).
2. (8S)-3',8-Cyclo-7,8-dihydroguanosine 5'-triphosphate => Precursor Z. (8S)-3',8-Cyclo-7,8-dihydroguanosine 5'-triphosphate + H2O <=> Precursor Z + Diphosphate (R11372, EC 4.6.1.17). Catalysed by cyclic pyranopterin monophosphate synthase: moaC (K08M4_09830).
3. Precursor Z => Molybdopterin. Precursor Z + 2 Thiocarboxy-[sulfur-carrier protein] <=> Molybdopterin + 2 Sulfur-carrier protein (R09395, EC 2.8.1.12). Catalysed by molybdopterin synthase catalytic subunit: moaE (K08M4_09850).
4. Molybdopterin => Adenylated molybdopterin. ATP + Molybdopterin <=> Diphosphate + Adenylated molybdopterin (R09726, EC 2.7.7.75). Catalysed by molybdopterin adenylyltransferase: moaB (K08M4_09820).
5. Adenylated molybdopterin => Molybdoenzyme molybdenum cofactor. Adenylated molybdopterin + Molybdate <=> Molybdoenzyme molybdenum cofactor + AMP + H2O (R09735, EC 2.10.1.1). Catalysed by molybdopterin molybdotransferase: moeA_1 (K08M4_14970), moeA_2 (K08M4_34570).

## Adenine ribonucleotide biosynthesis, IMP => ADP,ATP (module M00049, complete in this genome)
1. IMP => N6-(1,2-Dicarboxyethyl)-AMP. GTP + IMP + L-Aspartate <=> GDP + Orthophosphate + N6-(1,2-Dicarboxyethyl)-AMP (R01135, EC 6.3.4.4). Catalysed by adenylosuccinate synthase: purA_1 (K08M4_13760), purA_2 (K08M4_26980).
2. N6-(1,2-Dicarboxyethyl)-AMP => AMP. N6-(1,2-Dicarboxyethyl)-AMP <=> Fumarate + AMP (R01083, EC 4.3.2.2). Catalysed by adenylosuccinate lyase: purB_1 (K08M4_19110), purB_2 (K08M4_19430).
3. AMP => ADP. ATP + AMP <=> 2 ADP (R00127, EC 2.7.4.3). Catalysed by adenylate kinase: adk (K08M4_21480).
4. ADP => ATP. ATP + NDP <=> ADP + Nucleoside triphosphate (R00331, EC 2.7.4.6). Catalysed by nucleoside-diphosphate kinase: K08M4_23780.

## C1-unit interconversion, prokaryotes (module M00140, complete in this genome)
1. Tetrahydrofolate => 5,10-Methylenetetrahydrofolate. 5,10-Methylenetetrahydrofolate + Glycine + H2O <=> Tetrahydrofolate + L-Serine (R00945, EC 2.1.2.1). Catalysed by glycine hydroxymethyltransferase: glyA__1 (K08M4_22740), glyA__3 (K08M4_37900).
2. 5,10-Methylenetetrahydrofolate <=> 5,10-Methenyltetrahydrofolate. 5,10-Methylenetetrahydrofolate + NADP+ <=> 5,10-Methenyltetrahydrofolate + NADPH (R01220, EC 1.5.1.5). Catalysed by methylenetetrahydrofolate dehydrogenase (NADP+) / methenyltetrahydrofolate cyclohydrolase: folD (K08M4_08920).
3. 5,10-Methenyltetrahydrofolate <=> 10-Formyltetrahydrofolate. 5,10-Methenyltetrahydrofolate + H2O <=> 10-Formyltetrahydrofolate + H+ (R01655, EC 3.5.4.9). Catalysed by methylenetetrahydrofolate dehydrogenase (NADP+) / methenyltetrahydrofolate cyclohydrolase: folD.
4. 10-Formyltetrahydrofolate => Tetrahydrofolate. Tetrahydrofolate + Formate + ATP <=> ADP + Orthophosphate + 10-Formyltetrahydrofolate (R00943, EC 6.3.4.3). Catalysed by formate--tetrahydrofolate ligase: fhs (K08M4_37810).

## Lipoic acid biosynthesis, plants and bacteria, octanoyl-ACP => dihydrolipoyl-E2/H (module M00881, complete in this genome)
1. Octanoyl-[acp] => [Lipoyl-carrier protein E2]-N6-octanoyl-L-lysine. Octanoyl-[acp] + Lipoyl-carrier protein E2 <=> [Lipoyl-carrier protein E2]-N6-octanoyl-L-lysine + Acyl-carrier protein (R12427, EC 2.3.1.181). Catalysed by lipoyl(octanoyl) transferase: lipB (K08M4_07150).
2. [Lipoyl-carrier protein E2]-N6-octanoyl-L-lysine => Enzyme N6-(dihydrolipoyl)lysine. [Lipoyl-carrier protein E2]-N6-octanoyl-L-lysine + [Fe-S] cluster scaffold protein carrying a [4Fe-4S]2+ cluster + 2 S-Adenosyl-L-methionine + 2 Reduced [2Fe-2S] ferredoxin + 8 H+ <=> Enzyme N6-(dihydrolipoyl)lysine + [Fe-S] cluster scaffold protein + 2 Hydrogen sulfide + 4 Fe2+ + 2 L-Methionine + 2 5'-Deoxyadenosine + 2 Oxidized [2Fe-2S] ferredoxin (R12423, EC 2.8.1.8). Catalysed by lipoyl synthase: lipA (K08M4_07140).
3. From the substrate of step 1: Octanoyl-[acp] => [Glycine cleavage system H]-N6-octanoyl-L-lysine. Octanoyl-[acp] + Glycine cleavage system H <=> [Glycine cleavage system H]-N6-octanoyl-L-lysine + Acyl-carrier protein (R12428, EC 2.3.1.181). Catalysed by lipoyl(octanoyl) transferase: lipB.
4. [Glycine cleavage system H]-N6-octanoyl-L-lysine => Dihydrolipoylprotein. [Glycine cleavage system H]-N6-octanoyl-L-lysine + [Fe-S] cluster scaffold protein carrying a [4Fe-4S]2+ cluster + 2 S-Adenosyl-L-methionine + 2 Reduced [2Fe-2S] ferredoxin + 8 H+ <=> Dihydrolipoylprotein + [Fe-S] cluster scaffold protein + 2 Hydrogen sulfide + 4 Fe2+ + 2 L-Methionine + 2 5'-Deoxyadenosine + 2 Oxidized [2Fe-2S] ferredoxin (R12424, EC 2.8.1.8). Catalysed by lipoyl synthase: lipA.

## Glutathione biosynthesis, glutamate => glutathione (module M00118, complete in this genome)
1. L-Glutamate => gamma-L-Glutamyl-L-cysteine. ATP + L-Glutamate + L-Cysteine <=> ADP + Orthophosphate + gamma-L-Glutamyl-L-cysteine (R00894, EC 6.3.2.2). Catalysed by glutamate---cysteine ligase: gshA (K08M4_05390).
2. gamma-L-Glutamyl-L-cysteine => Glutathione. ATP + gamma-L-Glutamyl-L-cysteine + Glycine <=> ADP + Orthophosphate + Glutathione (R00497, EC 6.3.2.3). Catalysed by glutathione synthase: gshB (K08M4_04310).

## Cobalamin biosynthesis, anaerobic, uroporphyrinogen III => sirohydrochlorin => cobyrinate a,c-diamide (module M00924, partly present)
1. Uroporphyrinogen III => Precorrin 2. 2 S-Adenosyl-L-methionine + Uroporphyrinogen III <=> 2 S-Adenosyl-L-homocysteine + Precorrin 2 (R03194, EC 2.1.1.107). Catalysed by uroporphyrin-III C-methyltransferase: cysG_2 (K08M4_35890), sumT (K08M4_36290); uroporphyrin-III C-methyltransferase: hemX (K08M4_00780).
2. Precorrin 2 => Sirohydrochlorin. Precorrin 2 + NAD+ <=> Sirohydrochlorin + NADH + H+ (R03947, EC 1.3.1.76). Catalysed by precorrin-2 dehydrogenase: cysG_1 (K08M4_15830).
3. Sirohydrochlorin => Cobalt-sirohydrochlorin. Sirohydrochlorin + Cobalt ion <=> Cobalt-sirohydrochlorin + 2 H+ (R05807, EC 4.99.1.3). Catalysed by sirohydrochlorin cobaltochelatase: cbiKp (K08M4_04420).
4. Cobalt-sirohydrochlorin => Cobalt-factor III. Cobalt-sirohydrochlorin + S-Adenosyl-L-methionine <=> Cobalt-factor III + S-Adenosyl-L-homocysteine (R05808, EC 2.1.1.151). Catalysed by precorrin-2/cobalt-factor-2 C20-methyltransferase: cbiL (K08M4_04440).
5. Cobalt-factor III => Cobalt-precorrin 4. S-Adenosyl-L-methionine + Cobalt-factor III + Reduced acceptor <=> S-Adenosyl-L-homocysteine + Cobalt-precorrin 4 + Acceptor (R11580, EC 2.1.1.272). Catalysed by precorrin-3B C17-methyltransferase / cobalt-factor III methyltransferase: cbiH (K08M4_04410).
6. Cobalt-precorrin 4 => Cobalt-precorrin 5A. Cobalt-precorrin 4 + S-Adenosyl-L-methionine <=> Cobalt-precorrin 5A + S-Adenosyl-L-homocysteine (R05810, EC 2.1.1.271). Catalysed by precorrin-4/cobalt-precorrin-4 C11-methyltransferase: cobM (K08M4_04400).
7. Cobalt-precorrin 5A => Cobalt-precorrin 5B. Cobalt-precorrin 5A + H2O <=> Cobalt-precorrin 5B + Acetaldehyde (R07772, EC 3.7.1.12). Catalysed by cobalt-precorrin 5A hydrolase: K08M4_04430.
8. Cobalt-precorrin 5B => Cobalt-precorrin 6. Cobalt-precorrin 5B + S-Adenosyl-L-methionine <=> Cobalt-precorrin 6 + S-Adenosyl-L-homocysteine (R07773, EC 2.1.1.195). Catalysed by cobalt-precorrin-5B (C1)-methyltransferase: K08M4_04470.
9. Cobalt-precorrin 6 => Cobalt-dihydro-precorrin 6. Reaction R05812. No gene is listed for this step.
10. Cobalt-dihydro-precorrin 6 => Cobalt-precorrin 7. Cobalt-dihydro-precorrin 6 + S-Adenosyl-L-methionine <=> Cobalt-precorrin 7 + S-Adenosyl-L-homocysteine + CO2 (R07774, EC 2.1.1.196). Catalysed by precorrin-6B C5,15-methyltransferase / cobalt-precorrin-6B C5,C15-methyltransferase: cobL (K08M4_04450).
11. Cobalt-precorrin 7 => Cobalt-precorrin 8. Cobalt-precorrin 7 + S-Adenosyl-L-methionine <=> Cobalt-precorrin 8 + S-Adenosyl-L-homocysteine (R07775, EC 2.1.1.289). Catalysed by precorrin-6B C5,15-methyltransferase / cobalt-precorrin-6B C5,C15-methyltransferase: cobL.
12. Cobalt-precorrin 8 <=> Cobyrinate (R05814, EC 5.4.99.60). Catalysed by precorrin-8X/cobalt-precorrin-8 methylmutase: cobH (K08M4_04460).
13. Cobyrinate => Cob(II)yrinate a,c diamide. Cobyrinate + 2 L-Glutamine + 2 ATP + 2 H2O <=> Cob(II)yrinate a,c diamide + 2 L-Glutamate + 2 ADP + 2 Orthophosphate (R05815, EC 6.3.5.11). Catalysed by cobyrinic acid a,c-diamide synthase: cobB (K08M4_04370).

## Pimeloyl-ACP biosynthesis, BioC-BioH pathway, malonyl-ACP => pimeloyl-ACP (module M00572, partly present)
1. Malonyl-[acyl-carrier protein] => Malonyl-[acp] methyl ester. S-Adenosyl-L-methionine + Malonyl-[acyl-carrier protein] <=> S-Adenosyl-L-homocysteine + Malonyl-[acp] methyl ester (R09543, EC 2.1.1.197). Catalysed by malonyl-CoA O-methyltransferase: bioC_2 (K08M4_19470).
2. Malonyl-[acp] methyl ester => 3-Ketoglutaryl-[acp] methyl ester. Malonyl-[acp] methyl ester + Malonyl-[acyl-carrier protein] <=> 3-Ketoglutaryl-[acp] methyl ester + CO2 + Acyl-carrier protein (R10115, EC 2.3.1.179, 2.3.1.41). Catalysed by 3-oxoacyl-[acyl-carrier-protein] synthase I: fabF_2 (K08M4_07790), fabB (K08M4_09030); 3-oxoacyl-[acyl-carrier-protein] synthase II: fabF_1 (K08M4_07760), fabF_3 (K08M4_10240).
3. 3-Ketoglutaryl-[acp] methyl ester => 3-Hydroxyglutaryl-[acp] methyl ester. 3-Ketoglutaryl-[acp] methyl ester + NADPH + H+ <=> 3-Hydroxyglutaryl-[acp] methyl ester + NADP+ (R10116, EC 1.1.1.100). Catalysed by 3-oxoacyl-[acyl-carrier protein] reductase: fabG_1 (K08M4_07770), fabG_2 (K08M4_10220).
4. 3-Hydroxyglutaryl-[acp] methyl ester => Enoylglutaryl-[acp] methyl ester. 3-Hydroxyglutaryl-[acp] methyl ester <=> Enoylglutaryl-[acp] methyl ester + H2O (R10117, EC 4.2.1.59). Catalysed by 3-hydroxyacyl-[acyl-carrier-protein] dehydratase: fabZ (K08M4_22420).
5. Enoylglutaryl-[acp] methyl ester => Glutaryl-[acp] methyl ester. Reaction R10118. No gene is listed for this step.
6. Glutaryl-[acp] methyl ester => 3-Ketopimeloyl-[acp] methyl ester. Glutaryl-[acp] methyl ester + Malonyl-[acyl-carrier protein] <=> 3-Ketopimeloyl-[acp] methyl ester + CO2 + Acyl-carrier protein (R10119, EC 2.3.1.179, 2.3.1.41). Catalysed by 3-oxoacyl-[acyl-carrier-protein] synthase I: fabF_2, fabB; 3-oxoacyl-[acyl-carrier-protein] synthase II: fabF_1, fabF_3.
7. 3-Ketopimeloyl-[acp] methyl ester => 3-Hydroxypimeloyl-[acp] methyl ester. 3-Ketopimeloyl-[acp] methyl ester + NADPH + H+ <=> 3-Hydroxypimeloyl-[acp] methyl ester + NADP+ (R10120, EC 1.1.1.100). Catalysed by 3-oxoacyl-[acyl-carrier protein] reductase: fabG_1, fabG_2.
8. 3-Hydroxypimeloyl-[acp] methyl ester => Enoylpimeloyl-[acp] methyl ester. 3-Hydroxypimeloyl-[acp] methyl ester <=> Enoylpimeloyl-[acp] methyl ester + H2O (R10121, EC 4.2.1.59). Catalysed by 3-hydroxyacyl-[acyl-carrier-protein] dehydratase: fabZ.
9. Enoylpimeloyl-[acp] methyl ester => Pimeloyl-[acyl-carrier protein] methyl ester. Reaction R10122. No gene is listed for this step.
10. Pimeloyl-[acyl-carrier protein] methyl ester => Pimeloyl-[acyl-carrier protein]. Pimeloyl-[acyl-carrier protein] methyl ester + H2O <=> Pimeloyl-[acyl-carrier protein] + Methanol (R09725, EC 3.1.1.85). Catalysed by pimeloyl-[acyl-carrier protein] methyl ester esterase: bioH (K08M4_28290).

## Cobalamin biosynthesis, aerobic, uroporphyrinogen III => precorrin 2 => cobyrinate a,c-diamide (module M00925, partly present)
1. Uroporphyrinogen III => Precorrin 2. Reaction R03194 (cysG_2, sumT, hemX), as in step 1 of module M00924.
2. Precorrin 2 => Precorrin 3A. S-Adenosyl-L-methionine + Precorrin 2 <=> S-Adenosyl-L-homocysteine + Precorrin 3A + H+ (R03948, EC 2.1.1.130). Catalysed by precorrin-2/cobalt-factor-2 C20-methyltransferase: cbiL.
3. Precorrin 3A => Precorrin 3B. Reaction R05217. No gene is listed for this step.
4. Precorrin 3B => Precorrin 4. S-Adenosyl-L-methionine + Precorrin 3B <=> S-Adenosyl-L-homocysteine + Precorrin 4 (R05180, EC 2.1.1.131). Catalysed by precorrin-3B C17-methyltransferase / cobalt-factor III methyltransferase: cbiH.
5. Precorrin 4 => Precorrin 5. S-Adenosyl-L-methionine + Precorrin 4 <=> S-Adenosyl-L-homocysteine + Precorrin 5 (R05181, EC 2.1.1.133). Catalysed by precorrin-4/cobalt-precorrin-4 C11-methyltransferase: cobM.
6. Precorrin 5 => Precorrin 6X. Reaction R05219. No gene is listed for this step.
7. Precorrin 6X => Precorrin 6Y. Reaction R05150. No gene is listed for this step.
8. Precorrin 6Y => Precorrin 8X. 2 S-Adenosyl-L-methionine + Precorrin 6Y <=> 2 S-Adenosyl-L-homocysteine + Precorrin 8X + CO2 (R05149, EC 2.1.1.132). Catalysed by precorrin-6B C5,15-methyltransferase / cobalt-precorrin-6B C5,C15-methyltransferase: cobL.
9. Precorrin 8X <=> Hydrogenobyrinate (R05177, EC 5.4.99.61). Catalysed by precorrin-8X/cobalt-precorrin-8 methylmutase: cobH.
10. Hydrogenobyrinate => Hydrogenobyrinate a,c diamide. Hydrogenobyrinate + 2 L-Glutamine + 2 ATP + 2 H2O <=> Hydrogenobyrinate a,c diamide + 2 Orthophosphate + 2 L-Glutamate + 2 ADP (R05224, EC 6.3.5.9). Catalysed by cobyrinic acid a,c-diamide synthase: cobB.
11. Hydrogenobyrinate a,c diamide => Cob(II)yrinate a,c diamide. Reaction R05227. No gene is listed for this step.

## Pantothenate biosynthesis, valine/L-aspartate => pantothenate (module M00119, partly present)
1. L-Valine <=> 3-Methyl-2-oxobutanoic acid. L-Valine + 2-Oxoglutarate <=> 3-Methyl-2-oxobutanoic acid + L-Glutamate (R01214, EC 2.6.1.42). Catalysed by branched-chain amino acid aminotransferase: ilvE (K08M4_29690).
2. 3-Methyl-2-oxobutanoic acid => 2-Dehydropantoate. 5,10-Methylenetetrahydrofolate + 3-Methyl-2-oxobutanoic acid + H2O <=> Tetrahydrofolate + 2-Dehydropantoate (R01226, EC 2.1.2.11). Catalysed by 3-methyl-2-oxobutanoate hydroxymethyltransferase: panB (K08M4_05690).
3. 2-Dehydropantoate => (R)-Pantoate. (R)-Pantoate + NADP+ <=> 2-Dehydropantoate + NADPH + H+ (R02472, EC 1.1.1.169). Catalysed by 2-dehydropantoate 2-reductase: panE (K08M4_23110).
4. New starting compound: L-Aspartate => beta-Alanine. Reaction R00489. No gene is listed for this step.
5. (R)-Pantoate + beta-Alanine => Pantothenate. ATP + (R)-Pantoate + beta-Alanine <=> AMP + Diphosphate + Pantothenate (R02473, EC 6.3.2.1). Catalysed by pantoate--beta-alanine ligase: panC (K08M4_05680).

## Further reactions
Coproporphyrin III => Fe-coproporphyrin III. Fe-coproporphyrin III + 2 H+ <=> Coproporphyrin III + Fe2+ (R11329, EC 4.99.1.9). Catalysed by protoporphyrin/coproporphyrin ferrochelatase: hemH.
D-Fructose 6-phosphate => D-Mannose 6-phosphate. D-Mannose 6-phosphate <=> D-Fructose 6-phosphate (R00772, EC 5.3.1.8). Catalysed by mannose-6-phosphate isomerase: manA_1 (K08M4_41920), manA_2 (K08M4_42590).
D-Glucose 1-phosphate => UDP-glucose. UTP + D-Glucose 1-phosphate <=> Diphosphate + UDP-glucose (R00289, EC 2.7.7.9). Catalysed by UTP--glucose-1-phosphate uridylyltransferase: gtaB (K08M4_26440).
Thiamin monophosphate => Thiamine. Thiamin monophosphate + H2O <=> Thiamine + Orthophosphate (R02135, EC 3.1.3.1). Catalysed by alkaline phosphatase: phoB_1.
8-Amino-7-(carboxyamino)nonanoate => Dethiobiotin. 8-Amino-7-(carboxyamino)nonanoate + ATP <=> Dethiobiotin + ADP + Orthophosphate (R12934, EC 6.3.3.3). Catalysed by dethiobiotin synthetase: bioD1_1, bioD1_2.
Chorismate => 4-Amino-4-deoxychorismate. Chorismate + L-Glutamine <=> 4-Amino-4-deoxychorismate + L-Glutamate (R01716, EC 2.6.1.85). Catalysed by para-aminobenzoate synthetase component II: trpG_1 (K08M4_02570); para-aminobenzoate synthetase component I: pabB (K08M4_16960).
4-Amino-4-deoxychorismate => 4-Aminobenzoate. 4-Amino-4-deoxychorismate <=> 4-Aminobenzoate + Pyruvate (R05553, EC 4.1.3.38). Catalysed by 4-amino-4-deoxychorismate lyase: pabC (K08M4_10250).
Phylloquinone => Phylloquinol. Phylloquinone + NADH + H+ <=> Phylloquinol + NAD+ (R03816, EC 1.6.5.2). Catalysed by NAD(P)H dehydrogenase (quinone): K08M4_22160.
Heme => Heme O. Heme + H2O + trans,trans-Farnesyl diphosphate <=> Heme O + Diphosphate (R07411, EC 2.5.1.141). Catalysed by heme o synthase: ctaB (K08M4_33440).
Heme O => Heme A. Heme O + H2O + 2 Acceptor <=> Heme A + 2 Reduced acceptor (R07412, EC 1.17.99.9). Catalysed by heme a synthase: ctaA (K08M4_33430).
GTP => 7,8-Dihydroneopterin 3'-triphosphate. GTP + H2O <=> 7,8-Dihydroneopterin 3'-triphosphate + Formate (R00424, EC 3.5.4.16). Catalysed by GTP cyclohydrolase IA: K08M4_16470, K08M4_34580.
7,8-Dihydroneopterin 3'-triphosphate => 6-Pyruvoyltetrahydropterin. 7,8-Dihydroneopterin 3'-triphosphate <=> 6-Pyruvoyltetrahydropterin + Triphosphate (R04286, EC 4.2.3.12). Catalysed by 6-pyruvoyltetrahydropterin/6-carboxytetrahydropterin synthase: queD (K08M4_17060).
4-Methyl-5-(2-phosphooxyethyl)thiazole + 4-Amino-5-hydroxymethyl-2-methylpyrimidine diphosphate => Thiamin monophosphate. 4-Amino-5-hydroxymethyl-2-methylpyrimidine diphosphate + 4-Methyl-5-(2-phosphooxyethyl)thiazole <=> Diphosphate + Thiamin monophosphate (R03223, EC 2.5.1.3). Catalysed by thiamine-phosphate pyrophosphorylase: thiE_1, thiE_2.
Menaquinone => Menaquinol. Menaquinone + H+ + NADH <=> Menaquinol + NAD+ (R02964, EC 1.6.5.2). Catalysed by NAD(P)H dehydrogenase (quinone): K08M4_22160.
NAD+ => NADP+. ATP + NAD+ <=> ADP + NADP+ (R00104, EC 2.7.1.23). Catalysed by NAD+ kinase: ppnK (K08M4_23480).
Dihydrofolate <=> Folate. Dihydrofolate + NAD+ <=> Folate + NADH + H+ (R02235, EC 1.5.1.3). Catalysed by dihydrofolate reductase: K08M4_25990.
Folate => Tetrahydrofolate. Tetrahydrofolate + 2 NAD+ <=> Folate + 2 NADH + 2 H+ (R00937, EC 1.5.1.3). Catalysed by dihydrofolate reductase: K08M4_25990.
Tetrahydrofolate <=> THF-L-glutamate. ATP + Tetrahydrofolate + L-Glutamate <=> ADP + Orthophosphate + THF-L-glutamate (R00942, EC 6.3.2.17). Catalysed by dihydrofolate synthase / folylpolyglutamate synthase: folC.
Folate => Tetrahydrofolate. Tetrahydrofolate + 2 NADP+ <=> Folate + 2 NADPH + 2 H+ (R00940, EC 1.5.1.3). Catalysed by dihydrofolate reductase: K08M4_25990.
Dihydrofolate <=> Folate. Dihydrofolate + NADP+ <=> Folate + NADPH + H+ (R02236, EC 1.5.1.3). Catalysed by dihydrofolate reductase: K08M4_25990.
Thiamine => 5-(2-Hydroxyethyl)-4-methylthiazole + 4-Amino-5-hydroxymethyl-2-methylpyrimidine. Thiamine + H2O <=> 4-Amino-5-hydroxymethyl-2-methylpyrimidine + 5-(2-Hydroxyethyl)-4-methylthiazole + H+ (R02133, EC 3.5.99.2). Catalysed by thiaminase (transcriptional activator TenA): tenA (K08M4_39510).
4-Amino-5-hydroxymethyl-2-methylpyrimidine => 4-Amino-2-methyl-5-(phosphooxymethyl)pyrimidine. ATP + 4-Amino-5-hydroxymethyl-2-methylpyrimidine <=> ADP + 4-Amino-2-methyl-5-(phosphooxymethyl)pyrimidine (R03471, EC 2.7.1.49). Catalysed by hydroxymethylpyrimidine/phosphomethylpyrimidine kinase: thiD.
5-(2-Hydroxyethyl)-4-methylthiazole => 4-Methyl-5-(2-phosphooxyethyl)thiazole. ATP + 5-(2-Hydroxyethyl)-4-methylthiazole <=> ADP + 4-Methyl-5-(2-phosphooxyethyl)thiazole (R04448, EC 2.7.1.50). Catalysed by hydroxyethylthiazole kinase: thiM (K08M4_39500).
Enzyme N6-(dihydrolipoyl)lysine <=> Enzyme N6-(lipoyl)lysine. Enzyme N6-(dihydrolipoyl)lysine + NAD+ <=> Enzyme N6-(lipoyl)lysine + NADH + H+ (R07618, EC 1.8.1.4). Catalysed by dihydrolipoyl dehydrogenase: K08M4_02390, K08M4_05610.
Pyridoxal <=> Pyridoxal phosphate. ATP + Pyridoxal <=> ADP + Pyridoxal phosphate (R00174, EC 2.7.1.35). Catalysed by pyridoxine kinase: pdxY (K08M4_37390).
L-Methionine => S-Adenosyl-L-methionine. Orthophosphate + Diphosphate + S-Adenosyl-L-methionine <=> ATP + L-Methionine + H2O (R00177, EC 2.5.1.6). Catalysed by S-adenosylmethionine synthetase: metK (K08M4_04520).
Cob(I)alamin => Cobamide coenzyme. ATP + Cob(I)alamin <=> Triphosphate + Cobamide coenzyme (R01492, EC 2.5.1.17). Catalysed by cob(I)alamin adenosyltransferase: btuR.
Pyridoxine <=> Pyridoxine phosphate. ATP + Pyridoxine <=> ADP + Pyridoxine phosphate (R01909, EC 2.7.1.35). Catalysed by pyridoxine kinase: pdxY.
3-(4-Hydroxyphenyl)pyruvate => Homogentisate. 3-(4-Hydroxyphenyl)pyruvate + Oxygen <=> Homogentisate + CO2 (R02521, EC 1.13.11.27). Catalysed by 4-hydroxyphenylpyruvate dioxygenase: hpd (K08M4_43560).
L-Cysteine => [Enzyme]-S-sulfanylcysteine. [Enzyme]-cysteine + L-Cysteine <=> [Enzyme]-S-sulfanylcysteine + L-Alanine (R07460, EC 2.8.1.7). Catalysed by cysteine desulfurase: K08M4_23860.
7,8-Dihydrobiopterin => Tetrahydrobiopterin. Tetrahydrobiopterin + NADP+ <=> 7,8-Dihydrobiopterin + NADPH + H+ (R11765, EC 1.5.1.3). Catalysed by dihydrofolate reductase: K08M4_25990.
THF-polyglutamate <=> THF-polyglutamate. ATP + THF-polyglutamate(n) + L-Glutamate <=> ADP + Orthophosphate + THF-polyglutamate(n+1) (R04241, EC 6.3.2.17). Catalysed by dihydrofolate synthase / folylpolyglutamate synthase: folC.

## Other genes on the map
K08M4_06310: SCP-2 sterol transfer family protein [K24843]

## Modules complete in this genome
Riboflavin biosynthesis, plants and bacteria, GTP => riboflavin/FMN/FAD (M00125)
Tetrahydrofolate biosynthesis, GTP => THF (M00126)
Thiamine biosynthesis, prokaryotes, AIR (+ DXP/tyrosine) => TMP/TPP (M00127)
Adenine ribonucleotide biosynthesis, IMP => ADP,ATP (M00049)
De novo pyrimidine biosynthesis, glutamine (+ PRPP) => UMP (M00051)
Pyrimidine ribonucleotide biosynthesis, UMP => UDP/UTP,CDP/CTP (M00052)
C1-unit interconversion, prokaryotes (M00140)
NAD biosynthesis, aspartate => quinolinate => NAD (M00115)
Menaquinone biosynthesis, chorismate (+ polyprenyl-PP) => menaquinol (M00116)
Ubiquinone biosynthesis, prokaryotes, chorismate (+ polyprenyl-PP) => ubiquinol (M00117)
Glutathione biosynthesis, glutamate => glutathione (M00118)
Coenzyme A biosynthesis, pantothenate => CoA (M00120)
Heme biosynthesis, plants and bacteria, glutamate => heme (M00121)
Cobalamin biosynthesis, cobyrinate a,c-diamide => cobalamin (M00122)
Biotin biosynthesis, pimeloyl-ACP/CoA => biotin (M00123)
Pyridoxal phosphate biosynthesis, erythrose-4P => pyridoxal-P (M00124)
Lipoic acid biosynthesis, plants and bacteria, octanoyl-ACP => dihydrolipoyl-E2/H (M00881)
Molybdenum cofactor biosynthesis, GTP => molybdenum cofactor (M00880)
Ubiquinone biosynthesis, O2-independent, prokaryotes, chorismate (+ polyprenyl-PP) => ubiquinol (M00989)
